One subsystem of Scybalousia_sp900543675_corn_gapFilled_adapted (ParkinsonLab/Chicken_microbiome), a genome-scale metabolic model of an organism or community that the file does not name: 18 reactions and 1 gene.
The model file names no subsystems; reactions are grouped by the subsystem or pathway that their identifiers have in BiGG, VMH, KEGG or MetaCyc, so a group may be only a fragment of its pathway.

1. Tryptamine:oxygen oxidoreductase(deaminating)(flavin-containing), EC 1.4.3.21, 1.4.3.4, 1.4.3.9
   H2O + O2 + Tryptamine → NH3 + H2O2 + Indoleacetaldehyde  (cytosol)
   Genes: k141_131_367_1425

2. Tyramine:oxygen oxidoreductase(deaminating)(flavin-containing), EC 1.4.3.21, 1.4.3.4, 1.4.3.9
   H2O + O2 + Tyramine → NH3 + H2O2 + 4-Hydroxyphenylacetaldehyde  (cytosol)
   Genes: k141_131_367_1425

3. Aminoacetone:oxygen oxidoreductase(deaminating)(flavin-containing), EC 1.4.3.21, 1.4.3.4, 1.4.3.9
   H2O + O2 + Aminoacetone → NH3 + H2O2 + 2-Oxopropanal  (cytosol)
   Genes: k141_131_367_1425

4. 4-[(1R)-2-Amino-1-hydroxyethyl]-1,2-benzenediol:oxygen oxidoreductase(deaminating)(flavin-containing), EC 1.4.3.21, 1.4.3.4, 1.4.3.9
   H2O + O2 + Arterenol → NH3 + H2O2 + 3,4-Dihydroxymandelaldehyde  (cytosol)
   Genes: k141_131_367_1425

5. Phenethylamine:oxygen oxidoreductase (deaminating), EC 1.4.3.21, 1.4.3.4, 1.4.3.9
   H2O + O2 + Phenethylamine → NH3 + H2O2 + alpha-Tolualdehyde  (cytosol)
   Genes: k141_131_367_1425

6. 5-Hydroxytryptamine:oxygen oxidoreductase(deaminating)(flavin-containing), EC 1.4.3.21, 1.4.3.4, 1.4.3.9
   H2O + O2 + Serotonin → NH3 + H2O2 + 5-Hydroxyindoleacetaldehyde  (cytosol)
   Genes: k141_131_367_1425

7. 4-[(1R)-1-Hydroxy-2-(methylamino)ethyl]-1,2-benzenediol:oxygen oxidoreductase(deaminating)(flavin-containing), EC 1.4.3.21, 1.4.3.4, 1.4.3.9
   H2O + O2 + L-Adrenaline → H2O2 + 3,4-Dihydroxymandelaldehyde + Methanamine  (cytosol)
   Genes: k141_131_367_1425

8. N-Acetylputrescine:oxygen oxidoreductase(deaminating)(flavin-containing), EC 1.4.3.21, 1.4.3.4, 1.4.3.9
   H2O + O2 + N-Acetylputrescine → NH3 + H2O2 + N4-Acetylaminobutanal  (cytosol)
   Genes: k141_131_367_1425

9. 4-(2-Aminoethyl)-1,2-benzenediol:oxygen oxidoreductase(deaminating)(flavin-containing), EC 1.4.3.21, 1.4.3.4, 1.4.3.9
   H2O + O2 + Dopamine → NH3 + H2O2 + Protocatechuatealdehyde  (cytosol)
   Genes: k141_131_367_1425

10. N-Methylhistamine:oxygen oxidoreductase (deaminating) (copper-containing), EC 1.4.3.21, 1.4.3.4, 1.4.3.9
   H2O + O2 + 3-Methylhistamine → NH3 + H2O2 + Methylimidazoleacetaldehyde  (cytosol)
   Genes: k141_131_367_1425

11. 3-Methoxytyramine:oxygen oxidoreductase (deaminating) (copper-containing), EC 1.4.3.21, 1.4.3.4, 1.4.3.9
   H2O + O2 + 3-Methoxytyramine → NH3 + H2O2 + 3-Methoxy-4-hydroxyphenylacetaldehyde  (cytosol)
   Genes: k141_131_367_1425

12. L-Normetanephrine:oxygen oxidoreductase (deaminating) (copper-containing), EC 1.4.3.21, 1.4.3.4, 1.4.3.9
   H2O + O2 + L-Normetanephrine → NH3 + H2O2 + 3-Methoxy-4-hydroxyphenylglycolaldehyde  (cytosol)
   Genes: k141_131_367_1425

13. L-Metanephrine:oxygen oxidoreductase (deaminating) (flavin-containing), EC 1.4.3.21, 1.4.3.4, 1.4.3.9
   H2O + O2 + L-Metanephrine → H2O2 + Methanamine + 3-Methoxy-4-hydroxyphenylglycolaldehyde  (cytosol)
   Genes: k141_131_367_1425

14. 3-Hydroxykynurenamine:oxygen oxidoreductase(deaminating)(flavin-containing), EC 1.4.3.21, 1.4.3.4, 1.4.3.9
   O2 + 3-Hydroxykynurenamine → NH3 + H2O2 + Quinoline-4,8-diol  (cytosol)
   Genes: k141_131_367_1425

15. 5-Hydroxykynurenamine:oxygen oxidoreductase(deaminating)(flavin-containing), EC 1.4.3.21, 1.4.3.4, 1.4.3.9
   O2 + 5-Hydroxykynurenamine → NH3 + H2O2 + Quinoline-4,6-diol  (cytosol)
   Genes: k141_131_367_1425

16. didemethylcitalopram:oxygen oxidoreductase(deaminating)(flavin-containing), EC 1.4.3.21, 1.4.3.4, 1.4.3.9
   H2O + O2 + Didemethylcitalopram → NH3 + H2O2 + Citalopram aldehyde  (cytosol)
   Genes: k141_131_367_1425

17. Citalopram:oxygen oxidoreductase(deaminating)(flavin-containing), EC 1.4.3.21, 1.4.3.4, 1.4.3.9
   H2O + O2 + Citalopram → H2O2 + Citalopram aldehyde + (CH3)2NH  (cytosol)
   Genes: k141_131_367_1425

18. Demethylcitalopram:oxygen oxidoreductase(deaminating)(flavin-containing), EC 1.4.3.21, 1.4.3.4, 1.4.3.9
   H2O + O2 + Demethylcitalopram → H2O2 + Methanamine + Citalopram aldehyde  (cytosol)
   Genes: k141_131_367_1425

Subsystem: aromatic biogenic amine degradation (bacteria)